Exchange and demand reactions in Listeria monocytogenes serotype 1/2a str. 98-2035
Subsystem of 1196178.3 (emmamglass/PATHGENN), a genome-scale metabolic model of Listeria monocytogenes serotype 1/2a str. 98-2035. It holds 43 reactions.

Boundary reactions, extracellular, both ways: L-Proline; PAN; K+; L-Lysine; L-Valine; Thyminose; Cl-; Ca2+; HYXN; Co2+; Mn2+; Mg; L-Cysteine; L-Histidine; L-Leucine; L-Isoleucine; Folate; Pyridoxol; BIOT; L-Tyrosine; Na+; L-Arginine; L-Tryptophan; Nicotinamide; L-Methionine; Riboflavin; Phosphate; Fe2+; L-Glutamate; L-Alanine; L-Asparagine; L-Aspartate; L-Glutamine; Glycine; L-Phenylalanine; L-Serine; L-Threonine; D-Glucose.

Boundary reactions, cytosol, both ways: H2O2; Sulfite; O2; N2.

Boundary reactions, cytosol, leaves the system: Biomass.